# Cardiolipin Biosynthesis CL(i-13:0/14:0/i-15:0/i-20:0) (PW316337)

Organism: Mus musculus
Category: Metabolic
Propagated by homology from PW233285

## Description
Cardiolipin (CL) is an important component of the inner mitochondrial membrane where it constitutes about 20% of the total lipid composition. It is essential for the optimal function of numerous enzymes that are involved in mitochondrial energy metabolism (Wikipedia). Cardiolipin biosynthesis occurs mainly in the mitochondria, but there also exists an alternative synthesis route for CDP-diacylglycerol that takes place in the endoplasmic reticulum. This second route may supplement this pathway. All membrane-localized enzymes are coloured dark green in the image. First, dihydroxyacetone phosphate (or glycerone phosphate) from glycolysis is used by the cytosolic enzyme glycerol-3-phosphate dehydrogenase [NAD(+)] to synthesize sn-glycerol 3-phosphate. Second, the mitochondrial outer membrane enzyme glycerol-3-phosphate acyltransferase esterifies an acyl-group to the sn-1 position of sn-glycerol 3-phosphate to form 1-acyl-sn-glycerol 3-phosphate (lysophosphatidic acid or LPA). Third, the enzyme 1-acyl-sn-glycerol-3-phosphate acyltransferase converts LPA into phosphatidic acid (PA or 1,2-diacyl-sn-glycerol 3-phosphate) by esterifying an acyl-group to the sn-2 position of the glycerol backbone. PA is then transferred to the inner mitochondrial membrane to continue cardiolipin synthesis. Fourth, magnesium-dependent phosphatidate cytidylyltransferase catalyzes the conversion of PA into CDP-diacylglycerol. Fifth, CDP-diacylglycerol--glycerol-3-phosphate 3-phosphatidyltransferase synthesizes phosphatidylglycerophosphate (PGP). Sixth, phosphatidylglycerophosphatase and protein-tyrosine phosphatase dephosphorylates PGP to form phosphatidylglycerol (PG). Last, cardiolipin synthase catalyzes the synthesis of cardiolipin by transferring a phosphatidyl group from a second CDP-diacylglycerol to PG. It requires a divalent metal cation cofactor.

## Proteins
Glycerol-3-phosphate dehydrogenase [NAD(+)], cytoplasmic (Gpd1, P13707); Glycerol-3-phosphate dehydrogenase [NAD(+)], cytoplasmic (Gpd1, Q5DTS5); 1-Acyl-sn-glycerol-3-phosphate acyltransferase epsilon (Agpat5, Q9D1E8); 1-acyl-sn-glycerol-3-phosphate acyltransferase epsilon (Agpat5, Q8CGN6); Phosphatidate cytidylyltransferase 2 (Cds2, Q99L43); Phosphatidate cytidylyltransferase 2 (Cds2, Q6NSU1); CDP-diacylglycerol--glycerol-3-phosphate 3-phosphatidyltransferase, mitochondrial (Pgs1, Q8BHF7); CDP-diacylglycerol--glycerol-3-phosphate 3-phosphatidyltransferase, mitochondrial (Pgs1, Q8R4R7); Phosphatidylglycerophosphatase and protein-tyrosine phosphatase 1 (Ptpmt1, Q66GT5); Phosphatidylglycerophosphatase and protein-tyrosine phosphatase 1 (Ptpmt1, Q9D622); Glycerol-3-phosphate acyltransferase; Cardiolipin synthase

## Genes in the diagram
Gpam, Crls1

## Metabolites
CDP-DG(i-15:0/i-20:0); Coenzyme A; Cytidine monophosphate; Cytidine triphosphate; Dihydroxyacetone phosphate; Glycerol 3-phosphate; Hydrogen Ion; Isotridecanoyl-CoA; LysoPA(i-13:0/0:0); NAD; NADH; PG(16:0/16:0); Phosphate; Pyrophosphate; Tetradecanoyl-CoA ; Water

## Reactions among these elements
1. Dihydroxyacetone phosphate + NADH => Glycerol 3-phosphate + NAD; enzyme: Glycerol-3-phosphate dehydrogenase [NAD(+)], cytoplasmic (Gpd1)
2. Isotridecanoyl-CoA + Glycerol 3-phosphate => Coenzyme A + LysoPA(i-13:0/0:0); enzyme: Glycerol-3-phosphate acyltransferase